Lactobacillus crustorum strain LMG 23699 (Tjmoutinho/Lactobacillus): Fatty acid elongation
Organism: Companilactobacillus crustorum
6 reactions and 1 gene.
The model file names no subsystems; reactions are grouped by the subsystem or pathway that their identifiers have in BiGG, VMH, KEGG or MetaCyc, so a group may be only a fragment of its pathway.

1. Hexanoyl-CoA:acetyl-CoA C-acyltransferase (rxn03248_c), EC 2.3.1.16
   Acetyl-CoA + Hexanoyl-CoA ⇌ CoA + 3-Oxooctanoyl-CoA  (cytosol)
   Genes: 392416_._3_._peg_._697

2. Octanoyl-CoA:acetyl-CoA C-acyltransferase (rxn02680_c), EC 2.3.1.16
   Acetyl-CoA + Octanoyl-CoA ⇌ CoA + 3-Oxodecanoyl-CoA  (cytosol)
   Genes: 392416_._3_._peg_._697

3. myristoyl-CoA:acetylCoA C-myristoyltransferase (rxn02804_c), EC 2.3.1.155, 2.3.1.16
   Acetyl-CoA + Myristoyl-CoA ⇌ CoA + 3-Oxopalmitoyl-CoA  (cytosol)
   Genes: 392416_._3_._peg_._697

4. Decanoyl-CoA:acetyl-CoA C-acyltransferase (rxn03243_c), EC 2.3.1.16
   Acetyl-CoA + Decanoyl-CoA ⇌ CoA + 3-Oxododecanoyl-CoA  (cytosol)
   Genes: 392416_._3_._peg_._697

5. butanoyl-CoA:acetyl-CoA C-butanoyltransferase (rxn00874_c), EC 2.3.1.16, 2.3.1.9
   Acetyl-CoA + Butyryl-CoA ⇌ CoA + 3-Oxohexanoyl-CoA  (cytosol)
   Genes: 392416_._3_._peg_._697 or 392416_._3_._peg_._697

6. Lauroyl-CoA:acetyl-CoA C-acyltransferase (rxn06510_c), EC 2.3.1.16
   Acetyl-CoA + Lauroyl-CoA ⇌ CoA + 3-Oxotetradecanoyl-CoA  (cytosol)
   Genes: 392416_._3_._peg_._697